One subsystem of AGORA2 Streptococcus pneumoniae GA47562, a genome-scale metabolic model of Streptococcus pneumoniae GA47562, version 2.01: 11 reactions and 1 gene.

reaction | equation | compartment | EC | gene rule | PMID
adenosylcobyric acid synthase (glutamine-hydrolysing) | Adenosyl cobyrinate diamide + 4 ATP + 4 L-glutamine + 4 Water -> adenosyl-cobyric acid + 4 ADP + 4 L-glutamate + 4 proton + 4 hydrogenphosphate | cytosol | 6.3.5.10 | 760841.3.1498.peg | -
Cobinamide adenyltransferase | ATP + Cobinamide + proton <-> Adenosyl cobinamide + triphosphate(5-) | cytosol | 2.5.1.17 | - | -
Adenosyl cobinamide kinase | Adenosyl cobinamide + ATP -> Adenosyl cobinamide phosphate + ADP + proton | cytosol | 2.7.1.156 | - | -
Adenosyl cobinamide phosphate guanyltransferase | Adenosyl cobinamide phosphate + GTP + proton -> Adenosine-GDP-cobinamide + Diphosphate | cytosol | 2.7.1.156 | - | -
Adenosylcobalamin 5-phosphate synthase | Adenosine-GDP-cobinamide + N1-(alpha-D-ribosyl)-5,6-dimethylbenzimidazole -> Adenosylcobalamin + GMP + proton | cytosol | 3.1.3.73 | - | -
Oxygen Independent coproporphyrinogen-III oxidase | 2 S-Adenosyl-L-methionine + Coproporphyrinogen III -> 2 Carbon dioxide + 2 5-Deoxyadenosine + 2 L-methionine + Protoporphyrinogen IX | cytosol | 1.3.99.22 | - | -
protoporphyrinogen oxidase (anaerobic) | 3 Fumarate + Protoporphyrinogen IX -> Protoporphyrin + 3 Succinate | cytosol | 1.3.3.4 | - | -
alpha-ribazole 5-phosphate phosphatase | N1-(5-Phospho-alpha-D-ribosyl)-5,6-dimethylbenzimidazole + Water -> hydrogenphosphate + N1-(alpha-D-ribosyl)-5,6-dimethylbenzimidazole | cytosol | 3.1.3.- | - | -
uroporphyrinogen methyltransferase | 2 S-Adenosyl-L-methionine + Uroporphyrinogen III -> 2 S-Adenosyl-L-homocysteine + dihydrosirohydrochlorin + proton | cytosol | 2.1.1.107 | - | -
sirohydrochlorin dehydrogenase (NAD) | dihydrosirohydrochlorin + Nicotinamide adenine dinucleotide -> proton + Nicotinamide adenine dinucleotide - reduced + sirohydrochlorin | cytosol | 1.3.1.76, 2.1.1.107 | - | -
sirohydrochlorin ferrochelatase | Fe2+ + sirohydrochlorin -> 3 proton + Siroheme | cytosol | 2.1.1.107, 1.3.1.76, 4.99.1.4 | - | -

Subsystem: Vitamin B12 metabolism